A KEGG organism pathway
Organism: Shigella flexneri 8401 (serotype 5b) (Prokaryotes > Bacteria > Enterobacteria > Shigella)
The steps and any description are KEGG's general ones. This genome's genes are matched to them by orthology.

Reactions
L-Selenocysteine => L-Alanine + Hydrogen selenide. L-Selenocysteine + Reduced acceptor <=> Hydrogen selenide + L-Alanine + Acceptor (R03599, EC 4.4.1.16). Catalysed by cysteine desulfurase / selenocysteine lyase: SFV_1703.
Hydrogen selenide => Selenophosphoric acid. ATP + Hydrogen selenide + H2O <=> AMP + Selenophosphoric acid + Orthophosphate (R03595, EC 2.7.9.3). Catalysed by selenide, water dikinase: selD (SFV_1453).
L-Seryl-tRNA(Sec) + Selenophosphoric acid => L-Selenocysteinyl-tRNA(Sec). L-Seryl-tRNA(Sec) + Selenophosphoric acid <=> L-Selenocysteinyl-tRNA(Sec) + Orthophosphate (R08219, EC 2.9.1.1). Catalysed by L-seryl-tRNA(Ser) seleniumtransferase: selA (SFV_3942).
Selenate => Adenylyl selenate. ATP + Selenate <=> Diphosphate + Adenylyl selenate (R04929, EC 2.7.7.4). Catalysed by sulfate adenylyltransferase subunit 1: cysN (SFV_2747); sulfate adenylyltransferase subunit 2: cysD (SFV_2746).
L-Selenocysteine => L-Selenocystathionine. O-Phosphorylhomoserine + L-Selenocysteine <=> L-Selenocystathionine + Orthophosphate (R04944, EC 2.5.1.48). Catalysed by cystathionine gamma-synthase: metB (SFV_4009).
L-Selenocystathionine => Selenohomocysteine. L-Selenocystathionine + H2O <=> Selenohomocysteine + Ammonia + Pyruvate (R04941, EC 4.4.1.13). Catalysed by cysteine-S-conjugate beta-lyase: metC (SFV_3058); cysteine-S-conjugate beta-lyase: malY (SFV_1639).
Selenohomocysteine => L-Selenomethionine. Selenohomocysteine + 5-Methyltetrahydropteroyltri-L-glutamate <=> L-Selenomethionine + Tetrahydropteroyltri-L-glutamate (R09365, EC 2.1.1.13, 2.1.1.14). Catalysed by 5-methyltetrahydrofolate--homocysteine methyltransferase: metH (SFV_4090); 5-methyltetrahydropteroyltriglutamate--homocysteine methyltransferase: metE (SFV_3669).
L-Selenomethionine => Selenomethionyl-tRNA(Met). ATP + L-Selenomethionine + tRNA(Met) <=> AMP + Diphosphate + Selenomethionyl-tRNA(Met) (R04773, EC 6.1.1.10). Catalysed by methionyl-tRNA synthetase: metG (SFV_2170).
L-Selenocysteine => L-Selenocystathionine. O-Succinyl-L-homoserine + L-Selenocysteine <=> L-Selenocystathionine + Succinate (R04946, EC 2.5.1.48). Catalysed by cystathionine gamma-synthase: metB.
Selenite => Hydrogen selenide. Hydrogen selenide + 3 NADP+ + 3 H2O <=> Selenite + 3 NADPH + 5 H+ (R03596, EC 1.8.1.9). Catalysed by thioredoxin reductase (NADPH): trxB (SFV_0879).
Methylselenic acid => Methaneselenol. 2 NADPH + 2 H+ + Methylselenic acid <=> 2 NADP+ + 2 H2O + Methaneselenol (R09372, EC 1.8.1.9). Catalysed by thioredoxin reductase (NADPH): trxB.

Name of this pathway: Selenocompound metabolism - Shigella flexneri 8401 (serotype 5b)
KEGG pathway sfv00450
Class: Metabolism > Metabolism of other amino acids
